1507806.50 (emmamglass/PATHGENN): Nicotinate and nicotinamide metabolism
Organism: Campylobacter fetus subsp. testudinum
13 reactions and 13 genes.
The model file names no subsystems; reactions are grouped by the subsystem or pathway that their identifiers have in BiGG, VMH, KEGG or MetaCyc, so a group may be only a fragment of its pathway.
The model names genes by KEGG entries, such as cfp:CR44_03795. These are probably homologs, not this organism's own genes.

1. Quinolinate Synthase (rxn20661_c), EC 2.5.1.72
   Glycerone-phosphate + Iminoaspartate => Quinolinate + 2 H2O + Phosphate + H+  (cytosol)
   Genes: cfp:CR44_03795 or saga:M5M_19155

2. Rxnbwi-19.X (rxn38696_c), EC 2.7.1.23
   ATP + NAD <=> NADP + ADP + H+  (cytosol)
   Genes: camp:CFT03427_1173

3. NAD diphosphatase (rxn38181_c), EC 3.6.1.22, 3.6.1.9
   H2O + NAD => AMP + 2 H+ + Nicotinamide ribonucleotide  (cytosol)
   Genes: nah:F5544_28270

4. Nicotinamide ribonucleotide phosphohydrolase (rxn30860_c), EC 3.1.3.5
   Nicotinamide ribonucleotide + H2O <=> N-Ribosylnicotinamide + Phosphate  (cytosol)
   Genes: mdv:C5Q96_06450 or camp:CFT03427_1697 or cfp:CR44_01670

5. Atp:Nicotinamide-Nucleotide Adenylyltransferase, Nucleus (rxn35311_c), EC 2.7.7.1, 2.7.7.18
   ATP + Nicotinamide ribonucleotide <=> NAD + PPi  (cytosol)
   Genes: chyo:CHH_0329 or camp:CFT03427_1394

6. Nicotinamide-D-ribonucleotide amidohydrolase (rxn01669_c), EC 3.5.1.42
   H2O + Nicotinamide ribonucleotide <=> NH3 + Nicotinate ribonucleotide  (cytosol)
   Genes: cfp:CR44_03105

7. Nicotinate D-ribonucleotide phosphohydrolase (rxn02400_c), EC 3.1.3.5
   Nicotinate ribonucleotide + H2O => Nicotinate D-ribonucleoside + Phosphate  (cytosol)
   Genes: mdv:C5Q96_06450 or camp:CFT03427_1697 or cfp:CR44_01670

8. Atp:Nicotinamide-Nucleotide Adenylyltransferase, Nucleus (rxn35310_c), EC 2.7.7.1, 2.7.7.18
   ATP + Nicotinate ribonucleotide => Deamido-NAD + PPi  (cytosol)
   Genes: chyo:CHH_0329 or camp:CFT03427_1394

9. Deamino-NAD+ nucleotidohydrolase (rxn02154_c), EC 3.6.1.22, 3.6.1.9
   H2O + Deamido-NAD <=> AMP + 2 H+ + Nicotinate ribonucleotide  (cytosol)
   Genes: nah:F5544_28270

10. Nicotinate Phosphoribosyltransferase (rxn31946_c), EC 2.4.2.11
   PPi + Nicotinate ribonucleotide <=> Niacin + PRPP  (cytosol)
   Genes: aaxa:NCTC10138_01451

11. Nicotinamide-D-Ribonucleotide:Diphosphate Phospho-Alpha-D-Ribosyltransferase (rxn00941_c), EC 2.4.2.12
   Nicotinamide + PRPP => PPi + Nicotinamide ribonucleotide  (cytosol)
   Genes: camp:CFT03427_0021

12. Nicotinamide D-Ribonucleotide Phosphoribohydrolase (rxn15164_c), EC 3.2.2.14
   H2O + Nicotinamide ribonucleotide <=> H+ + Nicotinamide + alpha-D-Ribose 5-phosphate  (cytosol)

13. Nad(+) Synthetase (rxn32216_c), EC 6.3.1.5, 6.3.5.1
   ATP + NH3 + Deamido-NAD => NAD + PPi + AMP + 2 H+  (cytosol)
   Genes: camp:CFT03427_1057

Genes: mdv:C5Q96_06450, camp:CFT03427_1697, cfp:CR44_01670, camp:CFT03427_0021, cfp:CR44_03795, saga:M5M_19155, chyo:CHH_0329, camp:CFT03427_1394, camp:CFT03427_1173, cfp:CR44_03105, nah:F5544_28270, aaxa:NCTC10138_01451, camp:CFT03427_1057